Citrate cycle (TCA cycle) - Listeria monocytogenes 6179 (serotype 1/2a)
KEGG pathway lmoq00020
Organism: Listeria monocytogenes 6179 (serotype 1/2a) (Prokaryotes > Bacteria > Bacilli > Listeria)
Derived from the reference map by orthology, which does not show that the pathway is active here.
Class: Metabolism > Carbohydrate metabolism

The citrate cycle (TCA cycle, Krebs cycle) is an important aerobic pathway for the final steps of the oxidation of carbohydrates and fatty acids. The cycle starts with acetyl-CoA, the activated form of acetate, derived from glycolysis and pyruvate oxidation for carbohydrates and from beta oxidation of fatty acids. The two-carbon acetyl group in acetyl-CoA is transferred to the four-carbon compound of oxaloacetate to form the six-carbon compound of citrate. In a series of reactions two carbons in citrate are oxidized to CO2 and the reaction pathway supplies NADH for use in the oxidative phosphorylation and other metabolic processes. The pathway also supplies important precursor metabolites including 2-oxoglutarate. At the end of the cycle the remaining four-carbon part is transformed back to oxaloacetate. According to the genome sequence data, many organisms seem to lack genes for the full cycle, but contain genes for specific segments.

Citrate cycle, first carbon oxidation, oxaloacetate => 2-oxoglutarate (module M00010, complete in this genome):
1) Oxaloacetate + Acetyl-CoA <=> Citrate. Citrate + CoA <=> Acetyl-CoA + H2O + Oxaloacetate (R00351, EC 2.3.3.5). Catalysed by 2-methylcitrate synthase: citZ (LM6179_02318).
2) Citrate <=> Isocitrate. Citrate <=> cis-Aconitate + H2O (R01325, EC 4.2.1.3). Catalysed by aconitate hydratase A / 2-methylisocitrate dehydratase: acnA (LM6179_02393). Then: Isocitrate <=> cis-Aconitate + H2O (R01900, EC 4.2.1.3). Catalysed by aconitate hydratase A / 2-methylisocitrate dehydratase: acnA. Alternatively: Citrate <=> Isocitrate (R01324, EC 4.2.1.3). Catalysed by aconitate hydratase A / 2-methylisocitrate dehydratase: acnA.
3) Isocitrate => 2-Oxoglutarate. Isocitrate + NADP+ <=> Oxalosuccinate + NADPH + H+ (R01899, EC 1.1.1.42). Catalysed by isocitrate dehydrogenase: icd (LM6179_02317). Then: Oxalosuccinate <=> 2-Oxoglutarate + CO2 (R00268, EC 1.1.1.42). Catalysed by isocitrate dehydrogenase: icd. Alternatively: Isocitrate + NADP+ <=> 2-Oxoglutarate + CO2 + NADPH + H+ (R00267, EC 1.1.1.42). Catalysed by isocitrate dehydrogenase: icd.

Pyruvate oxidation, pyruvate => acetyl-CoA (module M00307, complete in this genome):
1) Pyruvate + Thiamin diphosphate => 2-(alpha-Hydroxyethyl)thiamine diphosphate. Pyruvate + Thiamin diphosphate <=> 2-(alpha-Hydroxyethyl)thiamine diphosphate + CO2 (R00014, EC 1.2.4.1). Catalysed by pyruvate dehydrogenase E1 component subunit alpha: pdhA (LM6179_01371); pyruvate dehydrogenase E1 component subunit beta: LM6179_01372.
2) 2-(alpha-Hydroxyethyl)thiamine diphosphate + Enzyme N6-(lipoyl)lysine <=> [Dihydrolipoyllysine-residue acetyltransferase] S-acetyldihydrolipoyllysine + Thiamin diphosphate (R03270, EC 1.2.4.1). Catalysed by pyruvate dehydrogenase E1 component subunit alpha: pdhA; pyruvate dehydrogenase E1 component subunit beta: LM6179_01372.
3) [Dihydrolipoyllysine-residue acetyltransferase] S-acetyldihydrolipoyllysine <=> Acetyl-CoA + Enzyme N6-(dihydrolipoyl)lysine. Acetyl-CoA + Enzyme N6-(dihydrolipoyl)lysine <=> CoA + [Dihydrolipoyllysine-residue acetyltransferase] S-acetyldihydrolipoyllysine (R02569, EC 2.3.1.12). Catalysed by pyruvate dehydrogenase E2 component (dihydrolipoyllysine-residue acetyltransferase): LM6179_01373.
  Alternative to steps 1-3: Pyruvate => Acetyl-CoA. Pyruvate + CoA + NAD+ <=> Acetyl-CoA + CO2 + NADH + H+ (R00209, EC 1.2.1.104). Catalysed by pyruvate dehydrogenase E1 component subunit alpha: pdhA; pyruvate dehydrogenase E1 component subunit beta: LM6179_01372; dihydrolipoyl dehydrogenase: lpdA (LM6179_01374), lpdA (LM6179_02114); pyruvate dehydrogenase E2 component (dihydrolipoyllysine-residue acetyltransferase): LM6179_01373. Alternatively: 2 Reduced ferredoxin + Acetyl-CoA + CO2 + 2 H+ <=> 2 Oxidized ferredoxin + Pyruvate + CoA (R01196, EC 1.2.7.1). Catalysed by pyruvate-ferredoxin/flavodoxin oxidoreductase: nifJ (LM6179_01141). Alternatively: Pyruvate + CoA + Oxidized flavodoxin <=> Acetyl-CoA + CO2 + Reduced flavodoxin (R10866, EC 1.2.8.1). Catalysed by pyruvate-ferredoxin/flavodoxin oxidoreductase: nifJ.
4) Enzyme N6-(dihydrolipoyl)lysine <=> Enzyme N6-(lipoyl)lysine. Enzyme N6-(dihydrolipoyl)lysine + NAD+ <=> Enzyme N6-(lipoyl)lysine + NADH + H+ (R07618, EC 1.8.1.4). Catalysed by dihydrolipoyl dehydrogenase: lpdA.

Further reactions:
  Fumarate <=> (S)-Malate. (S)-Malate <=> Fumarate + H2O (R01082, EC 4.2.1.2). Catalysed by fumarate hydratase, class II: fumC (LM6179_03005).
  Pyruvate => Oxaloacetate. ATP + Pyruvate + HCO3- <=> ADP + Orthophosphate + Oxaloacetate (R00344, EC 6.4.1.1). Catalysed by pyruvate carboxylase: LM6179_01392.

Modules complete in this genome:
  Citrate cycle, first carbon oxidation, oxaloacetate => 2-oxoglutarate (M00010)
  Pyruvate oxidation, pyruvate => acetyl-CoA (M00307)
